Thiamine metabolism in Saccharomyces cerevisiae S288C
Subsystem of sboModelWorkspacePostProteins (franciscozorrilla/Chalmers-iGEM2018), a genome-scale metabolic model of Saccharomyces cerevisiae S288C. It holds 13 reactions and 13 genes.

reaction | equation | compartment | EC | gene rule | PMID
acid phosphatase (secreted) | FMN + H2O → phosphate + riboflavin | extracellular | 3.1.3.2 | PHO5 [YBR093C] or PHO11 [YAR071W] or PHO3 [YBR092C] or PHO12 [YHR215W] | -
adenylate kinase | AMP + ATP → 2 ADP | cytoplasm | 2.7.4.3 | FAP7 [YDL166C] or ADK1 [YDR226W] | -
adenylate kinase | AMP + ATP → 2 ADP | mitochondrion | 2.7.4.10 | ADK2 [YER170W] | -
adenylate kinase (GTP) | AMP + GTP ⇌ ADP + GDP | mitochondrion | 2.7.4.10 | ADK2 [YER170W] | -
alkaline phosphatase (dihydroneopterin) | 7,8-dihydroneopterin 3'-triphosphate + 3 H2O → 7,8-dihydroneopterin + 2 H+ + 3 phosphate | cytoplasm | 3.1.3.1, 3.1.3.54, 3.1.7.6 | PHO8 [YDR481C] | -
hydroxyethylthiazole kinase | 5-(2-hydroxyethyl)-4-methylthiazole + ATP → 4-methyl-5-(2-phosphonooxyethyl)thiazole + ADP + H+ | cytoplasm | 2.5.1.3, 2.7.1.50 | THI6 [YPL214C] | -
thiamine-phosphate diphosphorylase | 4-amino-2-methyl-5-diphosphomethylpyrimidine + 4-methyl-5-(2-phosphonooxyethyl)thiazole + H+ → diphosphate + TMP | cytoplasm | 2.5.1.3, 2.7.1.50 | THI6 [YPL214C] | -
hydroxymethylpyrimidine kinase (ATP) | 4-amino-5-hydroxymethyl-2-methylpyrimidine + ATP → 4-amino-2-methyl-5-phosphomethylpyrimidine + ADP + H+ | cytoplasm | 2.7.1.49, 2.7.4.7 | THI20 [YOL055C] or THI21 [YPL258C] or THI22 [YPR121W] | -
phosphomethylpyrimidine kinase | 4-amino-2-methyl-5-phosphomethylpyrimidine + ATP → 4-amino-2-methyl-5-diphosphomethylpyrimidine + ADP | cytoplasm | 2.7.1.49, 2.7.4.7 | THI20 [YOL055C] or THI21 [YPL258C] or THI22 [YPR121W] | -
thiamin diphosphatase | 2 H2O + TDP → H+ + 2 phosphate + thiamine | extracellular | 3.1.3.2 | PHO3 [YBR092C] | -
thiamin phosphatase | H2O + TMP → phosphate + thiamine | extracellular | 3.1.3.2 | PHO3 [YBR092C] | -
thiamine diphosphokinase | ATP + thiamine → AMP + H+ + TDP | cytoplasm | 2.7.6.2 | THI80 [YOR143C] | -
thiamine-diphosphate kinase | ATP + TDP → ADP + thiamine(1+) triphosphate(4-) | cytoplasm | 2.7.6.2 | THI80 [YOR143C] | -